Nucleotide Metabolism in an organism or community that the file does not name
Subsystem of JX_bin_8_pep (JianfengLiu1/Biohydrogen_GEMs_iMeta), a genome-scale metabolic model of an organism or community that the file does not name. It holds 6 reactions and 2 genes.
The model file names no subsystems; reactions are grouped by the subsystem or pathway that their identifiers have in BiGG, VMH, KEGG or MetaCyc, so a group may be only a fragment of its pathway.

1. ATP pyridoxal 5'-phosphotransferase (ATPX5P)
   ATP + Pyridoxamine → ADP + Pyridoxamine 5'-phosphate + H+  (cytosol)
   Genes: JX_bin_8_GM000441

2. DTTP cytidine 5'-phosphotransferase (CDDTPP)
   Cytidine + DTTP ⇌ CMP + DTDP + H+  (cytosol)

3. CMP deaminase (CMPDAi), EC 3.5.4.12
   CMP + H2O + H+ → Ammonium + UMP  (cytosol)
   Genes: JX_bin_8_GM001043
   MetaNetX MNXR96803

4. CTP synthase  NH3 (CTPS1), EC 6.3.4.2
   ATP + Ammonium + UTP → ADP + CTP + 2 H+ + Phosphate  (cytosol)
   Rhea 16597, 16598; KEGG R00571; MetaNetX MNXR96944

5. Purine-nucleoside phosphorylase (Xanthosine) (PUNP7_1)
   Phosphate + Xanthosine ⇌ Alpha-D-Ribose 1-phosphate + Xanthine  (cytosol)

6. Uridine kinase (ITP:Uridine) (URIK3_1)
   ITP + Uridine → IDP + UMP + H+  (cytosol)